Cardiolipin Biosynthesis CL(20:3(11Z,14Z,17Z)/16:1(9Z)/16:1(9Z)/20:2(11Z,14Z)) (SMP0316171)

Organism: Mus musculus
Category: Metabolite Pathway / Metabolic

Description
Cardiolipin (CL) is an important component of the inner mitochondrial membrane where it constitutes about 20% of the total lipid composition. It is essential for the optimal function of numerous enzymes that are involved in mitochondrial energy metabolism (Wikipedia). Cardiolipin biosynthesis occurs mainly in the mitochondria, but there also exists an alternative synthesis route for CDP-diacylglycerol that takes place in the endoplasmic reticulum. This second route may supplement this pathway. All membrane-localized enzymes are coloured dark green in the image. First, dihydroxyacetone phosphate (or glycerone phosphate) from glycolysis is used by the cytosolic enzyme glycerol-3-phosphate dehydrogenase [NAD(+)] to synthesize sn-glycerol 3-phosphate. Second, the mitochondrial outer membrane enzyme glycerol-3-phosphate acyltransferase esterifies an acyl-group to the sn-1 position of sn-glycerol 3-phosphate to form 1-acyl-sn-glycerol 3-phosphate (lysophosphatidic acid or LPA). Third, the enzyme 1-acyl-sn-glycerol-3-phosphate acyltransferase converts LPA into phosphatidic acid (PA or 1,2-diacyl-sn-glycerol 3-phosphate) by esterifying an acyl-group to the sn-2 position of the glycerol backbone. PA is then transferred to the inner mitochondrial membrane to continue cardiolipin synthesis. Fourth, magnesium-dependent phosphatidate cytidylyltransferase catalyzes the conversion of PA into CDP-diacylglycerol. Fifth, CDP-diacylglycerol--glycerol-3-phosphate 3-phosphatidyltransferase synthesizes phosphatidylglycerophosphate (PGP). Sixth, phosphatidylglycerophosphatase and protein-tyrosine phosphatase dephosphorylates PGP to form phosphatidylglycerol (PG). Last, cardiolipin synthase catalyzes the synthesis of cardiolipin by transferring a phosphatidyl group from a second CDP-diacylglycerol to PG. It requires a divalent metal cation cofactor.

Reactions among these elements
1. Dihydroxyacetone phosphate + NADH => Glycerol 3-phosphate + NAD; catalyst: Glycerol-3-phosphate dehydrogenase [NAD(+)], cytoplasmic (Gpd1)

Proteins
Glycerol-3-phosphate dehydrogenase [NAD(+)], cytoplasmic (Gpd1, P13707); Glycerol-3-phosphate dehydrogenase [NAD(+)], cytoplasmic (Gpd1, Q5DTS5); 1-Acyl-sn-glycerol-3-phosphate acyltransferase epsilon (Agpat5, Q9D1E8); 1-acyl-sn-glycerol-3-phosphate acyltransferase epsilon (Agpat5, Q8CGN6); Phosphatidate cytidylyltransferase 2 (Cds2, Q99L43); Phosphatidate cytidylyltransferase 2 (Cds2, Q6NSU1); CDP-diacylglycerol--glycerol-3-phosphate 3-phosphatidyltransferase, mitochondrial (Pgs1, Q8BHF7); CDP-diacylglycerol--glycerol-3-phosphate 3-phosphatidyltransferase, mitochondrial (Pgs1, Q8R4R7); Phosphatidylglycerophosphatase and protein-tyrosine phosphatase 1 (Ptpmt1, Q66GT5); Phosphatidylglycerophosphatase and protein-tyrosine phosphatase 1 (Ptpmt1, Q9D622); Glycerol-3-phosphate acyltransferase; Cardiolipin synthase

Genes in the diagram
Gpam, Crls1

Metabolites
Coenzyme A; Cytidine monophosphate; Cytidine triphosphate; Dihydroxyacetone phosphate; Eicosatrienoyl-CoA; Glycerol 3-phosphate; Hydrogen Ion; NAD; NADH; Palmitoleyl-CoA; PG(16:0/16:0); Phosphate; Pyrophosphate; Water

References
PMID 3027100, PMID 3755721, PMID 3015943, PMID 1721057, PMID 16682971, PMID 16141072